Clostridium_sp_M62 (aitorres2/Analysis-of-Metabolic-Interactions-in-a-Synthetic-Consortium-Including-Butyrogenic-Gut-Microbes): nucleoside and nucleotide degradation (archaea)
Organism: an organism or community that the file does not name
13 reactions and 2 genes.

- Phosphate + Adenosine <-> Adenine + Ribose 1-phosphate in the cytosol. Adenosine:phosphate alpha-D-ribosyltransferase (EC 2.4.2.1), encoded by contig_4_197010_196321. KEGG R01561; MetaNetX MNXR103343.
- Phosphate + Deoxyadenosine <-> Adenine + deoxyribose-1-phosphate in the cytosol. Deoxyadenosine:orthophosphate ribosyltransferase (EC 2.4.2.1), encoded by contig_4_197010_196321. KEGG R02557; MetaNetX MNXR103344.
- Phosphate + Deoxyguanosine <-> Guanine + deoxyribose-1-phosphate in the cytosol. Deoxyguanosine:orthophosphate ribosyltransferase (EC 2.4.2.1), encoded by contig_4_197010_196321. KEGG R01969; MetaNetX MNXR103346.
- Phosphate + Guanosine <-> Ribose 1-phosphate + Guanine in the cytosol. guanosine:phosphate alpha-D-ribosyltransferase (EC 2.4.2.1), encoded by contig_4_197010_196321. KEGG R02147; MetaNetX MNXR103345.
- Phosphate + Inosine <-> Ribose 1-phosphate + HYXN in the cytosol. inosine:phosphate alpha-D-ribosyltransferase (EC 2.4.2.1), encoded by contig_4_197010_196321. KEGG R01863; MetaNetX MNXR103347.
- Phosphate + Deoxyinosine <-> HYXN + deoxyribose-1-phosphate in the cytosol. Deoxyinosine:orthophosphate ribosyltransferase (EC 2.4.2.1), encoded by contig_4_197010_196321. KEGG R02748; MetaNetX MNXR103348.
- Phosphate + Deoxyuridine <-> Uracil + deoxyribose-1-phosphate in the cytosol. deoxyuridine:orthophosphate 2-deoxy-D-ribosyltransferase (EC 2.4.2.1), encoded by contig_4_197010_196321. KEGG R02484; MetaNetX MNXR97818.
- Phosphate + Uridine <-> Uracil + Ribose 1-phosphate in the cytosol. Uridine:phosphate alpha-D-ribosyltransferase (EC 2.4.2.2, 2.4.2.3), encoded by contig_29_40570_39836. KEGG R01876; MetaNetX MNXR103377.
- Phosphate + Nebularine <-> Ribose 1-phosphate + Purine in the cytosol. purine-nucleoside:phosphate ribosyltransferase (EC 2.4.2.1), encoded by contig_4_197010_196321. KEGG R08368; MetaNetX MNXR103350.
- Ribose 1-phosphate + 5-FU <-> Phosphate + 5-Fluorouridine in the cytosol. 5-fluorouridine:phosphate alpha-D-ribosyltransferase (EC 2.4.2.2, 2.4.2.3), encoded by contig_29_40570_39836. KEGG R08229; MetaNetX MNXR111790.
- Phosphate + N-Ribosylnicotinamide -> H+ + Ribose 1-phosphate + Nicotinamide in the cytosol. N-Ribosylnicotinamide:orthophosphate ribosyltransferase (EC 2.4.2.1), encoded by contig_4_197010_196321. KEGG R02294; MetaNetX MNXR103048.
- Phosphate + Nicotinate D-ribonucleoside -> H+ + Ribose 1-phosphate + Niacin in the cytosol. Nicotinate D-ribonucleoside:orthophosphate ribosyltransferase (EC 2.4.2.1), encoded by contig_4_197010_196321. KEGG R02295; MetaNetX MNXR102011.
- Phosphate + Xanthosine -> Ribose 1-phosphate + XAN in the cytosol. Xanthosine:orthophosphate ribosyltransferase (EC 2.4.2.1), encoded by contig_4_197010_196321. KEGG R02297; MetaNetX MNXR103349.

Genes: contig_4_197010_196321, contig_29_40570_39836